Model Exported from COBRA Toolbox (emilpaulitz/PCM): MetaCyc:L-leucine biosynthesis
Organism: an organism or community that the file does not name
12 reactions and 8 genes.

- alpha-Ketoglutarate, 2-Oxoglutarate + L-Leucine + 0.0861593 prot_G00734 => Glutamate + 4-Methyl-2-oxopentanoate in the chloroplast. L-Leucine:2-oxoglutarate aminotransferase (EC 2.6.1.42), encoded by ATAre_2_3G45000.
- Glutamate + 4-Methyl-2-oxopentanoate + 0.148933 prot_G00734 => alpha-Ketoglutarate, 2-Oxoglutarate + L-Leucine in the chloroplast. L-Leucine:2-oxoglutarate aminotransferase (reversible) (EC 2.6.1.42), encoded by ATAre_2_3G45000.
- H2O, water + [FA0705] CoA 2:0 [Acetyl coenzyme A] + 3-Methyl-2-oxobutanoate + 0.0352951 prot_G00041 => H+, proton + alpha-Isopropylmalate + Coenzyme A in the chloroplast. acetyl-CoA:3-methyl-2-oxobutanoate C-acetyltransferase (thioester-hydrolysing, carboxymethyl-forming); (EC 2.3.3.13), encoded by ATAre_2_1G27050.
- 2 H+, proton + alpha-Isopropylmalate + 7.76034e-05 prot_G00450 + 0.000159793 prot_G00981 => H2O, water + 2-Isopropylmaleate in the chloroplast. 2-Isopropylmalate hydro-lyase (EC 4.2.1.33), encoded by ATAre_2_2G41940 and ATAre_2_4G20510.
- H2O, water + [FA0705] CoA 2:0 [Acetyl coenzyme A] + 3-Methyl-2-oxobutanoate + 0.0350235 prot_G00344 => H+, proton + alpha-Isopropylmalate + Coenzyme A in the chloroplast. acetyl-CoA:3-methyl-2-oxobutanoate C-acetyltransferase (thioester-hydrolysing, carboxymethyl-forming); (EC 2.3.3.13), encoded by ATAre_2_1G65880.
- 2 H+, proton + (2R,3S)-3-Isopropylmalate + 7.76034e-05 prot_G00450 + 0.000159793 prot_G00981 => H2O, water + 2-Isopropylmaleate in the chloroplast. 3-Isopropylmalate hydro-lyase (EC 4.2.1.33), encoded by ATAre_2_2G41940 and ATAre_2_4G20510.
- H2O, water + [FA0705] CoA 2:0 [Acetyl coenzyme A] + 3-Methyl-2-oxobutanoate + 0.0283117 prot_G01289 => H+, proton + alpha-Isopropylmalate + Coenzyme A in the chloroplast. acetyl-CoA:3-methyl-2-oxobutanoate C-acetyltransferase (thioester-hydrolysing, carboxymethyl-forming); (EC 2.3.3.13), encoded by ATAre_2_5G29630.
- H+, proton + (2R,3S)-3-Isopropylmalate + Nicotinamide adenine dinucleotide + 1.10641 prot_G00113 => Nicotinamide adenine dinucleotide - reduced + (2S)-2-Isopropyl-3-oxosuccinate in the chloroplast. (2R,3S)-3-isopropylmalate:NAD+ oxidoreductase (EC 1.1.1.85), encoded by ATAre_2_1G72210.
- (2S)-2-Isopropyl-3-oxosuccinate + 1.10641 prot_G00113 => H+, proton + 4-Methyl-2-oxopentanoate + CO2, carbon dioxide in the chloroplast. 2-Oxo-4-methyl-3-carboxypentanoate decarboxylation (EC 1.1.1.85), encoded by ATAre_2_1G72210.
- H2O, water + [FA0705] CoA 2:0 [Acetyl coenzyme A] + 3-Methyl-2-oxobutanoate + 0.0284173 prot_G01290 => H+, proton + alpha-Isopropylmalate + Coenzyme A in the chloroplast. acetyl-CoA:3-methyl-2-oxobutanoate C-acetyltransferase (thioester-hydrolysing, carboxymethyl-forming); (EC 2.3.3.13), encoded by ATAre_2_5G29640.
- H2O, water + 2-Isopropylmaleate + 7.76034e-05 prot_G00450 + 0.000159793 prot_G00981 => 2 H+, proton + alpha-Isopropylmalate in the chloroplast. 2-Isopropylmalate hydro-lyase (reversible) (EC 4.2.1.33), encoded by ATAre_2_2G41940 and ATAre_2_4G20510.
- H2O, water + 2-Isopropylmaleate + 7.76034e-05 prot_G00450 + 0.000159793 prot_G00981 => 2 H+, proton + (2R,3S)-3-Isopropylmalate in the chloroplast. 3-Isopropylmalate hydro-lyase (reversible) (EC 4.2.1.33), encoded by ATAre_2_2G41940 and ATAre_2_4G20510.